noduleModel (diCenzo-Lab/011_2023_Soybean_FBA): Reactions with no subsystem (part 3 of 17)
Organism: an organism or community that the file does not name
2697 reactions and 6129 genes.

- Nodule_MNXM1 + Nodule_MNXM70 → Nodule_AGMATHINE + Nodule_MNXM13 in the cytosol. Nodule_R_ARGDECARBOX-RXN_c, encoded by Nodule_GN7V-43021 or Nodule_GN7V-52890 or Nodule_GN7V-57005.
- Nodule_AGMATHINE + Nodule_MNXM2 → Nodule_MNXM117 + Nodule_MNXM118 in the cytosol. Nodule_R_AGMATIN-RXN_c, no gene assigned.
- Nodule_MNXM117 + 2 Nodule_MNXM1 + Nodule_MNXM2 → Nodule_MNXM13 + 2 Nodule_MNXM15 in the cytosol. Nodule_R_UREASE-RXN_c, encoded by Nodule_GN7V-47082 or Nodule_GN7V-56355 or Nodule_GN7V-60414.
- 2 Nodule_ATP + Nodule_MNXM15 + Nodule_MNXM60 → 2 Nodule_ADP + Nodule_CARBAMOYL-P + 2 Nodule_MNXM1 + Nodule_MNXM9 in the cytosol. Nodule_R_RXN-13202_c, encoded by Nodule_GN7V-62829 or Nodule_GN7V-62090 or Nodule_GN7V-64537 or Nodule_GN7V-65751 or Nodule_GN7V-65991 or Nodule_GN7V-43803 or Nodule_GN7V-46118 or Nodule_GN7V-48118 or Nodule_GN7V-49924.
- Nodule_ASN-tRNAs + Nodule_ATP + Nodule_MNXM147 + Nodule_MNXM1 → Nodule_AMP + Nodule_Charged-ASN-tRNAs + Nodule_PPI in the cytosol. Nodule_R_ASPARAGINE--TRNA-LIGASE-RXN_c, encoded by Nodule_GN7V-44784 or Nodule_GN7V-46430 or Nodule_GN7V-50064 or Nodule_GN7V-50844 or Nodule_GN7V-53892 or Nodule_GN7V-56730 or Nodule_GN7V-60809.
- Nodule_Charged-ASN-tRNAs + Nodule_MNXM2 → Nodule_ASN-tRNAs + Nodule_MNXM147 + 2 Nodule_MNXM1 in the cytosol. Nodule_R_RXN-12460_c, no gene assigned.
- Nodule_ASP-tRNAs + Nodule_ATP + Nodule_MNXM1 + Nodule_MNXM42 → Nodule_AMP + Nodule_Charged-ASP-tRNAs + Nodule_PPI in the cytosol. Nodule_R_ASPARTATE--TRNA-LIGASE-RXN_c, encoded by Nodule_GN7V-41292 or Nodule_GN7V-41484 or Nodule_GN7V-45004 or Nodule_GN7V-53358.
- Nodule_Charged-ASP-tRNAs + Nodule_Protein-polymerisation-cost + Nodule_Protein-processing-cost + Nodule_Protein-tranlocation-cost → Nodule_ASP-tRNAs in the cytosol. Nodule_R_pASP_biomass, no gene assigned.
- Nodule_ATP + Nodule_MNXM1 + Nodule_MNXM2 → Nodule_ITP + Nodule_MNXM15 in the cytosol. Nodule_R_ATP-DEAMINASE-RXN_c, encoded by Nodule_GN7V-50643 or Nodule_GN7V-56329 or Nodule_GN7V-56224 or Nodule_GN7V-43779 or Nodule_GN7V-60614 or Nodule_GN7V-42770 or Nodule_GN7V-59325.
- Nodule_ITP + Nodule_MNXM2 → Nodule_IMP + Nodule_MNXM1 + Nodule_PPI in the cytosol. Nodule_R_RXN0-6382_c, no gene assigned.
- Nodule_IMP + Nodule_MNXM2 + Nodule_NAD → Nodule_MNXM1 + Nodule_NADH + Nodule_XANTHOSINE-5-PHOSPHATE in the cytosol. Nodule_R_IMP-DEHYDROG-RXN_c, encoded by Nodule_GN7V-49813 or Nodule_GN7V-59130.
- Nodule_BENZENE + Nodule_MNXM1 + Nodule_MNXM4 + Nodule_NADH → Nodule_CPD-288 + Nodule_NAD in the cytosol. Nodule_R_BENZENE-12-DIOXYGENASE-RXN_c, encoded by Nodule_GN7V-64958.
- Nodule_CPD-7279 + Nodule_NAD → Nodule_CPD-692 + Nodule_MNXM1 + Nodule_NADH in the cytosol. Nodule_R_1.1.1.288-RXN_c, encoded by Nodule_GN7V-59417 or Nodule_GN7V-44365 or Nodule_GN7V-48670 or Nodule_GN7V-60435 or Nodule_GN7V-41872 or Nodule_GN7V-48356 or Nodule_GN7V-59649.
- Nodule_BILIVERDINE + Nodule_MNXM1 + Nodule_NADPH → Nodule_BILIRUBIN + Nodule_NADP in the cytosol. Nodule_R_BILIVERDIN-REDUCTASE-RXN-NADP_c, no gene assigned.
- 2 Nodule_BILIRUBIN + Nodule_MNXM4 → 2 Nodule_BILIVERDINE + 2 Nodule_MNXM2 in the cytosol. Nodule_R_BILIRUBIN-OXIDASE-RXN_c, encoded by Nodule_GN7V-43887 or Nodule_GN7V-60089.
- Nodule_BILIVERDINE + Nodule_MNXM1 + Nodule_NADH → Nodule_BILIRUBIN + Nodule_NAD in the cytosol. Nodule_R_BILIVERDIN-REDUCTASE-RXN-NAD_c, no gene assigned.
- Nodule_MNXM98 + Nodule_NAD → Nodule_MNXM13 + Nodule_MNXM23 + Nodule_NADH in the cytosol. Nodule_R_1.1.1.39-RXN_c, encoded by Nodule_GN7V-65118 or Nodule_GN7V-66156 or Nodule_GN7V-41345 or Nodule_GN7V-49591 or Nodule_GN7V-51064 or Nodule_GN7V-52043 or Nodule_GN7V-61403 or Nodule_GN7V-64324.
- Nodule_2-KETOGLUTARATE + Nodule_MNXM32 ⇌ Nodule_MNXM23 + Nodule_MNXM89557 in the cytosol. Nodule_R_ALANINE-AMINOTRANSFERASE-RXN_c, encoded by Nodule_GN7V-46060 or Nodule_GN7V-51425 or Nodule_GN7V-59124 or Nodule_GN7V-53081 or Nodule_GN7V-64082 or Nodule_GN7V-42853.
- Nodule_2-KETOGLUTARATE + Nodule_D-ALANINE ⇌ Nodule_D-GLT + Nodule_MNXM23 in the cytosol. Nodule_R_D-ALANINE-AMINOTRANSFERASE-RXN_c, encoded by Nodule_GN7V-65762.
- Nodule_MNXM1 + Nodule_MNXM23 + Nodule_NADH → Nodule_D-LACTATE + Nodule_NAD in the cytosol. Nodule_R_DLACTDEHYDROGNAD-RXN_c, no gene assigned.
- 2 Nodule_Cytochromes-C-Oxidized + Nodule_D-LACTATE → 2 Nodule_MNXM1 + Nodule_MNXM23 + 2 Nodule_MNXM746 in the cytosol. Nodule_R_D-LACTATE-DEHYDROGENASE-CYTOCHROME-RXN_c, encoded by Nodule_GN7V-65979 or Nodule_GN7V-53640.
- Nodule_ATP + Nodule_CYS-tRNAs + Nodule_MNXM1 + Nodule_MNXM55 → Nodule_AMP + Nodule_Charged-CYS-tRNAs + Nodule_PPI in the cytosol. Nodule_R_CYSTEINE--TRNA-LIGASE-RXN_c, encoded by Nodule_GN7V-43326 or Nodule_GN7V-44131 or Nodule_GN7V-44973 or Nodule_GN7V-52360 or Nodule_GN7V-55541.
- Nodule_Charged-CYS-tRNAs + Nodule_Protein-polymerisation-cost + Nodule_Protein-processing-cost + Nodule_Protein-tranlocation-cost → Nodule_CYS-tRNAs in the cytosol. Nodule_R_pCYS_biomass, no gene assigned.
- Nodule_MNXM1 + Nodule_MNXM2 + Nodule_MNXM761 → Nodule_MNXM158 + Nodule_MNXM15 in the cytosol. Nodule_R_CYTDEAM-RXN_c, no gene assigned.
- Nodule_MNXM158 + Nodule_PRPP → Nodule_PPI + Nodule_UMP in the cytosol. Nodule_R_URACIL-PRIBOSYLTRANS-RXN_c, encoded by Nodule_GN7V-63635 or Nodule_GN7V-52699 or Nodule_GN7V-47017 or Nodule_GN7V-49186 or Nodule_GN7V-58870 or Nodule_GN7V-47528 or Nodule_GN7V-47502 or Nodule_GN7V-53561 or Nodule_GN7V-46864 or Nodule_GN7V-64660 or Nodule_GN7V-65555 or Nodule_GN7V-66031 or Nodule_GN7V-66545 or Nodule_GN7V-46498 or Nodule_GN7V-47998.
- Nodule_ATP + Nodule_UMP → Nodule_ADP + Nodule_UDP in the cytosol. Nodule_R_RXN-12002_c, encoded by Nodule_GN7V-57478 or Nodule_GN7V-53822 or Nodule_GN7V-64854 or Nodule_GN7V-65695 or Nodule_GN7V-40717 or Nodule_GN7V-45173 or Nodule_GN7V-46606 or Nodule_GN7V-51778 or Nodule_GN7V-54241 or Nodule_GN7V-54701 or Nodule_GN7V-57850 or Nodule_GN7V-61518.
- Nodule_MNXM2 + Nodule_UDP → Nodule_MNXM1 + Nodule_MNXM9 + Nodule_UMP in the cytosol. Nodule_R_RXN-12197_c, encoded by Nodule_GN7V-45860 or Nodule_GN7V-61299 or Nodule_GN7V-61016 or Nodule_GN7V-63180.
- Nodule_DEOXYCYTIDINE + Nodule_MNXM1 + Nodule_MNXM2 → Nodule_DEOXYURIDINE + Nodule_MNXM15 in the cytosol. Nodule_R_CYTIDEAM-RXN_c, encoded by Nodule_GN7V-61024 or Nodule_GN7V-59444 or Nodule_GN7V-53945 or Nodule_GN7V-43648.
- Nodule_ATP + Nodule_DEOXYURIDINE → Nodule_ADP + Nodule_DUMP + Nodule_MNXM1 in the cytosol. Nodule_R_DURIDKI-RXN_c, encoded by Nodule_GN7V-44082 or Nodule_GN7V-44395 or Nodule_GN7V-42700 or Nodule_GN7V-51938 or Nodule_GN7V-55735 or Nodule_GN7V-59600.
- Nodule_CYTIDINE + Nodule_MNXM1 + Nodule_MNXM2 → Nodule_MNXM15 + Nodule_URIDINE in the cytosol. Nodule_R_CYTIDEAM2-RXN_c, encoded by Nodule_GN7V-43648 or Nodule_GN7V-53945 or Nodule_GN7V-59444 or Nodule_GN7V-61024.
- Nodule_ATP + Nodule_MNXM15 + Nodule_UTP → Nodule_ADP + Nodule_CTP + 2 Nodule_MNXM1 + Nodule_MNXM9 in the cytosol. Nodule_R_RXN-14325_c, no gene assigned.
- Nodule_CTP + Nodule_RNA-processing-cost → Nodule_PPI in the cytosol. Nodule_R_CMP_biomass, no gene assigned.
- Nodule_CTP + Nodule_KDO → Nodule_CMP-KDO + Nodule_PPI in the cytosol. Nodule_R_CPM-KDOSYNTH-RXN_c, encoded by Nodule_GN7V-66091 or Nodule_GN7V-42888 or Nodule_GN7V-61887.
- Nodule_CMP-KDO + Nodule_LIPID-IV-A → Nodule_CMP + Nodule_KDO-LIPID-IVA + Nodule_MNXM1 in the cytosol. Nodule_R_KDOTRANS-RXN_c, encoded by Nodule_GN7V-65167 or Nodule_GN7V-44904.
- Nodule_CMP + Nodule_MNXM2 → Nodule_CYTIDINE + Nodule_MNXM9 in the cytosol. Nodule_R_RXN-14026_c, encoded by Nodule_GN7V-52353.
- Nodule_CYTIDINE + Nodule_GTP → Nodule_CMP + Nodule_GDP + Nodule_MNXM1 in the cytosol. Nodule_R_CYTIDINEKIN-RXN_c, no gene assigned.
- Nodule_Pumped-PROTON ⇌ Nodule_CA+2 + Nodule_MNXM1 in the cytosol. Nodule_R_Ca_tx, no gene assigned.
- Nodule_MNXM348 + Nodule_NADP ⇌ Nodule_CPD-360 + Nodule_MNXM1 + Nodule_NADPH in the cytosol. Nodule_R_D-XYLOSE-1-DEHYDROGENASE-NADP+-RXN_c, encoded by Nodule_GN7V-49165 or Nodule_GN7V-48581.
- Nodule_DCTP + Nodule_MNXM1 + Nodule_MNXM2 → Nodule_DUTP + Nodule_MNXM15 in the cytosol. Nodule_R_DCTP-DEAM-RXN_c, no gene assigned.
- Nodule_DUTP + Nodule_MNXM2 → Nodule_DUMP + Nodule_MNXM1 + Nodule_PPI in the cytosol. Nodule_R_DUTP-PYROP-RXN_c, encoded by Nodule_GN7V-45724 or Nodule_GN7V-64092.
- Nodule_DIHYDROKAEMPFEROL-CMPD + Nodule_MNXM1 + Nodule_NADPH → Nodule_LEUCOPELARGONIDIN-CMPD + Nodule_NADP in the cytosol. Nodule_R_DIHYDROKAEMPFEROL-4-REDUCTASE-RXN_c, encoded by Nodule_GN7V-52389 or Nodule_GN7V-45613 or Nodule_GN7V-57530 or Nodule_GN7V-56859 or Nodule_GN7V-44722 or Nodule_GN7V-62510 or Nodule_GN7V-44288 or Nodule_GN7V-54587 or Nodule_GN7V-56843 or Nodule_GN7V-59725 or Nodule_GN7V-53341 or Nodule_GN7V-64589 or Nodule_GN7V-65117.
- Nodule_2-KETOGLUTARATE + Nodule_LEUCOPELARGONIDIN-CMPD + Nodule_MNXM4 → Nodule_MNXM13 + Nodule_MNXM1 + Nodule_MNXM25 + 2 Nodule_MNXM2 + Nodule_PELARGONIDIN-CMPD in the cytosol. Nodule_R_LEUCPEL-RXN_c, no gene assigned.
- Nodule_DIHYDROXYNAPHTHOATE + Nodule_MNXM1 + Nodule_OCTAPRENYL-DIPHOSPHATE → Nodule_CPD-12115 + Nodule_MNXM13 + Nodule_PPI in the cytosol. Nodule_R_DMK-RXN_c, no gene assigned.
- Nodule_CPD-12115 + Nodule_S-ADENOSYLMETHIONINE → Nodule_ADENOSYL-HOMO-CYS + Nodule_MNXM1 + Nodule_REDUCED-MENAQUINONE in the cytosol. Nodule_R_ADOMET-DMK-METHYLTRANSFER-RXN_c, no gene assigned.
- Nodule_GLC-1-P + Nodule_MNXM1 + Nodule_TTP → Nodule_DTDP-D-GLUCOSE + Nodule_PPI in the cytosol. Nodule_R_DTDPGLUCOSEPP-RXN_c, no gene assigned.
- Nodule_DTDP-D-GLUCOSE → Nodule_DTDP-DEOH-DEOXY-GLUCOSE + Nodule_MNXM2 in the cytosol. Nodule_R_DTDPGLUCDEHYDRAT-RXN_c, no gene assigned.
- Nodule_DTDP-DEOH-DEOXY-GLUCOSE → Nodule_DTDP-DEOH-DEOXY-MANNOSE in the cytosol. Nodule_R_DTDPDEHYDRHAMEPIM-RXN_c, encoded by Nodule_GN7V-50085 or Nodule_GN7V-49040 or Nodule_GN7V-63844.
- Nodule_DTDP-DEOH-DEOXY-GLUCOSE + Nodule_MNXM1 + Nodule_NADPH → Nodule_DTDP-RHAMNOSE + Nodule_NADP in the cytosol. Nodule_R_RXN-5461_c, encoded by Nodule_GN7V-50085 or Nodule_GN7V-49040 or Nodule_GN7V-63844.
- Nodule_DTDP-RHAMNOSE + Nodule_NADP → Nodule_DTDP-DEOH-DEOXY-MANNOSE + Nodule_MNXM1 + Nodule_NADPH in the cytosol. Nodule_R_DTDPDEHYRHAMREDUCT-RXN_c, encoded by Nodule_GN7V-65813 or Nodule_GN7V-65896 or Nodule_GN7V-49040 or Nodule_GN7V-50085 or Nodule_GN7V-63844.
- Nodule_MNXM3230 + Nodule_NADP ⇌ Nodule_BUTANAL + Nodule_MNXM1 + Nodule_NADPH in the cytosol. Nodule_R_ENZRXN-201-RXN_c, encoded by Nodule_GN7V-60903 or Nodule_GN7V-58316 or Nodule_GN7V-45977 or Nodule_GN7V-63791 or Nodule_GN7V-58439 or Nodule_GN7V-57627 or Nodule_GN7V-47279 or Nodule_GN7V-51172 or Nodule_GN7V-57066 or Nodule_GN7V-64125 or Nodule_GN7V-49926 or Nodule_GN7V-55080 or Nodule_GN7V-45032 or Nodule_GN7V-60849 or Nodule_GN7V-51968 or Nodule_GN7V-47739 or Nodule_GN7V-54684 or Nodule_GN7V-51012 or Nodule_GN7V-59458 or Nodule_GN7V-41103 or Nodule_GN7V-65925.
- Nodule_BUTANAL + Nodule_CPD-10204 → Nodule_CPD-10208 + Nodule_MNXM2 in the cytosol. Nodule_R_RXN-9562_c, no gene assigned.
- Nodule_CPD-10208 + Nodule_MNXM1 + Nodule_NADPH → Nodule_CPD-10209 + Nodule_NADP in the cytosol. Nodule_R_RXN-9565_c, encoded by Nodule_GN7V-47354 or Nodule_GN7V-50974 or Nodule_GN7V-53474 or Nodule_GN7V-56002 or Nodule_GN7V-60475.
- Nodule_NADP + Nodule_TESTOSTERONE → Nodule_ANDROST4ENE + Nodule_MNXM1 + Nodule_NADPH in the cytosol. Nodule_R_1.1.1.51-RXN-NADP_c, encoded by Nodule_GN7V-45816 or Nodule_GN7V-61809 or Nodule_GN7V-46693.
- Nodule_ATP + Nodule_FMN + Nodule_MNXM1 → Nodule_FAD + Nodule_PPI in the cytosol. Nodule_R_FADSYN-RXN_c, encoded by Nodule_GN7V-49475 or Nodule_GN7V-59117 or Nodule_GN7V-61020 or Nodule_GN7V-62896.
- Nodule_FAD + Nodule_MNXM2 → Nodule_AMP + Nodule_FMN + 2 Nodule_MNXM1 in the cytosol. Nodule_R_FAD-PYROPHOSPHATASE-RXN_c, encoded by Nodule_GN7V-45504 or Nodule_GN7V-44166 or Nodule_GN7V-42994 or Nodule_GN7V-47716.
- Nodule_2-TRANS6-TRANS-FARNESAL + Nodule_MNXM1 + Nodule_NADPH → Nodule_2-TRANS6-TRANS-FARNESOL + Nodule_NADP in the cytosol. Nodule_R_FARNESOL-DEHYDROGENASE-RXN_c, no gene assigned.
- Nodule_2-TRANS6-TRANS-FARNESOL + Nodule_CTP → Nodule_CDP + Nodule_CPD-12587 + Nodule_MNXM1 in the cytosol. Nodule_R_RXN-11625_c, encoded by Nodule_GN7V-58059.
- Nodule_CDP + Nodule_MNXM2 → Nodule_CMP + Nodule_MNXM1 + Nodule_MNXM9 in the cytosol. Nodule_R_RXN-12198_c, no gene assigned.
- 2 Nodule_MNXM169 + Nodule_MNXM1 + Nodule_NADP → 2 Nodule_MNXM178 + Nodule_NADPH in the cytosol. Nodule_R_FLAVONADPREDUCT-RXN_c, encoded by Nodule_GN7V-42256 or Nodule_GN7V-51716 or Nodule_GN7V-52078.
- Nodule_CPD-3061 + Nodule_MNXM4 + Nodule_NADPH → Nodule_LICODIONE + Nodule_MNXM2 + Nodule_NADP in the cytosol. Nodule_R_1.14.13.87-RXN-NADP_c, no gene assigned.
- Nodule_INOSITOL-1-4-5-TRISPHOSPHATE + Nodule_MNXM2 → Nodule_INOSITOL-1-4-BISPHOSPHATE + Nodule_MNXM9 in the cytosol. Nodule_R_3.1.3.56-RXN_c, encoded by Nodule_GN7V-58540 or Nodule_GN7V-41497 or Nodule_GN7V-65156 or Nodule_GN7V-41177 or Nodule_GN7V-41950 or Nodule_GN7V-43991 or Nodule_GN7V-45088 or Nodule_GN7V-46419 or Nodule_GN7V-47838 or Nodule_GN7V-50675 or Nodule_GN7V-51827 or Nodule_GN7V-52276 or Nodule_GN7V-52714 or Nodule_GN7V-52870 or Nodule_GN7V-53199 or Nodule_GN7V-54290 or Nodule_GN7V-54790 or Nodule_GN7V-54981 or Nodule_GN7V-57565 or Nodule_GN7V-57647 or Nodule_GN7V-57691 or Nodule_GN7V-58147 or Nodule_GN7V-60638 or Nodule_GN7V-60790 or Nodule_GN7V-61654 or Nodule_GN7V-62457 or Nodule_GN7V-63104.
- Nodule_INOSITOL-1-4-BISPHOSPHATE + Nodule_MNXM2 → Nodule_D-MYO-INOSITOL-4-PHOSPHATE + Nodule_MNXM9 in the cytosol. Nodule_R_3.1.3.57-RXN_c, encoded by Nodule_GN7V-54203 or Nodule_GN7V-58638 or Nodule_GN7V-40832.
- Nodule_D-MYO-INOSITOL-4-PHOSPHATE + Nodule_MNXM2 → Nodule_MNXM9 + Nodule_MYO-INOSITOL in the cytosol. Nodule_R_RXN-10952_c, no gene assigned.
- Nodule_ATP + Nodule_MNXM23 + Nodule_MNXM9 → Nodule_AMP + Nodule_MNXM1 + Nodule_MNXM73 + Nodule_PPI in the cytosol. Nodule_R_PYRUVATEORTHOPHOSPHATE-DIKINASE-RXN_c, encoded by Nodule_GN7V-40995 or Nodule_GN7V-48382 or Nodule_GN7V-49935.
- Nodule_Pumped-PROTON ⇌ Nodule_GLC + Nodule_MNXM1 in the cytosol. Nodule_R_GLC_tx, no gene assigned.
- Nodule_ALPHA-GLUCOSE ⇌ Nodule_GLC in the cytosol. Nodule_R_ALDOSE-1-EPIMERASE-RXN_c, encoded by Nodule_GN7V-45980 or Nodule_GN7V-45849 or Nodule_GN7V-51746 or Nodule_GN7V-45616 or Nodule_GN7V-61396 or Nodule_GN7V-50779 or Nodule_GN7V-56849 or Nodule_GN7V-44663 or Nodule_GN7V-47563 or Nodule_GN7V-51415 or Nodule_GN7V-42235.
- Nodule_GLC ⇌ Nodule_FRU in the cytosol. Nodule_R_GLUCISOM-RXN_c, no gene assigned.
- Nodule_FRU + Nodule_UDP-GLUCOSE ⇌ Nodule_MNXM167 + Nodule_MNXM1 + Nodule_UDP in the cytosol. Nodule_R_SUCROSE-SYNTHASE-RXN_c, encoded by Nodule_GN7V-40536 or Nodule_GN7V-45788 or Nodule_GN7V-52256 or Nodule_GN7V-53194 or Nodule_GN7V-56389 or Nodule_GN7V-58245 or Nodule_GN7V-60190 or Nodule_GN7V-60612 or Nodule_GN7V-60904.
- Nodule_CPD-458 + Nodule_MNXM167 → Nodule_CPD-1099 + Nodule_MYO-INOSITOL in the cytosol. Nodule_R_2.4.1.82-RXN_c, encoded by Nodule_GN7V-44713 or Nodule_GN7V-56735 or Nodule_GN7V-58657 or Nodule_GN7V-54089 or Nodule_GN7V-56545 or Nodule_GN7V-55550 or Nodule_GN7V-48268 or Nodule_GN7V-53410 or Nodule_GN7V-48532 or Nodule_GN7V-53469 or Nodule_GN7V-52423 or Nodule_GN7V-60720 or Nodule_GN7V-58740.
- Nodule_CPD-1099 + Nodule_CPD-458 → Nodule_CPD-170 + Nodule_MYO-INOSITOL in the cytosol. Nodule_R_2.4.1.67-RXN_c, encoded by Nodule_GN7V-51278.
- Nodule_CPD-170 + Nodule_MNXM2 → Nodule_CPD-1099 + Nodule_MNXM390 in the cytosol. Nodule_R_RXN-11501_c, encoded by Nodule_GN7V-52423 or Nodule_GN7V-60720 or Nodule_GN7V-62060.
- Nodule_CPD-1099 + Nodule_MNXM2 → Nodule_MNXM167 + Nodule_MNXM390 in the cytosol. Nodule_R_RXN-11502_c, encoded by Nodule_GN7V-56545 or Nodule_GN7V-55550 or Nodule_GN7V-53410 or Nodule_GN7V-48532 or Nodule_GN7V-53469.
- Nodule_MNXM167 + Nodule_MNXM2 → Nodule_ALPHA-GLUCOSE + Nodule_BETA-D-FRUCTOSE in the cytosol. Nodule_R_RXN-1461_c, encoded by Nodule_GN7V-64654 or Nodule_GN7V-64800 or Nodule_GN7V-65382 or Nodule_GN7V-65484 or Nodule_GN7V-65620 or Nodule_GN7V-65687 or Nodule_GN7V-66198 or Nodule_GN7V-66205 or Nodule_GN7V-66635 or Nodule_GN7V-66689.
- Nodule_ALPHA-GLUCOSE + Nodule_ATP → Nodule_ADP + Nodule_ALPHA-GLC-6-P + Nodule_MNXM1 in the cytosol. Nodule_R_RXN-1685_c, no gene assigned.
- Nodule_ALPHA-GLC-6-P ⇌ Nodule_GLC-6-P in the cytosol. Nodule_R_GLUCOSE-6-PHOSPHATE-1-EPIMERASE-RXN_c, encoded by Nodule_GN7V-64688 or Nodule_GN7V-64791 or Nodule_GN7V-65614 or Nodule_GN7V-42137 or Nodule_GN7V-42636 or Nodule_GN7V-43451 or Nodule_GN7V-43818 or Nodule_GN7V-48477 or Nodule_GN7V-51142 or Nodule_GN7V-53247 or Nodule_GN7V-54964 or Nodule_GN7V-55315 or Nodule_GN7V-56609 or Nodule_GN7V-57634 or Nodule_GN7V-62995.
- Nodule_GLC-6-P + Nodule_NADP → Nodule_MNXM1 + Nodule_MNXM429 + Nodule_NADPH in the cytosol. Nodule_R_GLU6PDEHYDROG-RXN_c, encoded by Nodule_GN7V-45131 or Nodule_GN7V-46335 or Nodule_GN7V-47220 or Nodule_GN7V-49684 or Nodule_GN7V-53637 or Nodule_GN7V-55001 or Nodule_GN7V-57152 or Nodule_GN7V-60757 or Nodule_GN7V-61008 or Nodule_GN7V-63790.
- Nodule_CPD-15530 + Nodule_MNXM1 + Nodule_NADPH → Nodule_L-GULONATE + Nodule_NADP in the cytosol. Nodule_R_GLUCURONATE-REDUCTASE-RXN_c, no gene assigned.
- Nodule_NADP + Nodule_TESTOSTERONE → Nodule_ANDROST4ENE + Nodule_MNXM1 + Nodule_NADPH in the cytosol. Nodule_R_1.1.1.64-RXN_c, no gene assigned.
- Nodule_ATP + Nodule_GLT-tRNAs + Nodule_MNXM1 + Nodule_MNXM89557 → Nodule_AMP + Nodule_Charged-GLT-tRNAs + Nodule_PPI in the cytosol. Nodule_R_GLURS-RXN_c, encoded by Nodule_GN7V-66667 or Nodule_GN7V-40866 or Nodule_GN7V-41380 or Nodule_GN7V-50443 or Nodule_GN7V-52622 or Nodule_GN7V-61448.
- Nodule_Charged-GLT-tRNAs + Nodule_Protein-polymerisation-cost + Nodule_Protein-processing-cost + Nodule_Protein-tranlocation-cost → Nodule_GLT-tRNAs in the cytosol. Nodule_R_pGLU_biomass, no gene assigned.
- Nodule_MNXM1 + Nodule_NADPH + Nodule_OXIDIZED-GLUTATHIONE → 2 Nodule_MNXM57 + Nodule_NADP in the cytosol. Nodule_R_GLUTATHIONE-REDUCT-NADPH-RXN_c, encoded by Nodule_GN7V-65802 or Nodule_GN7V-67290 or Nodule_GN7V-43768 or Nodule_GN7V-49552 or Nodule_GN7V-51135 or Nodule_GN7V-58185 or Nodule_GN7V-60196.
- Nodule_MNXM56 + Nodule_MNXM57 + Nodule_NAD → Nodule_CPD-548 + Nodule_MNXM1 + Nodule_NADH in the cytosol. Nodule_R_1.2.1.1-RXN_c, encoded by Nodule_GN7V-49268 or Nodule_GN7V-59631 or Nodule_GN7V-44274.
- Nodule_CPD-548 + Nodule_MNXM2 → Nodule_FORMATE + Nodule_MNXM1 + Nodule_MNXM57 in the cytosol. Nodule_R_S-FORMYLGLUTATHIONE-HYDROLASE-RXN_c, encoded by Nodule_GN7V-41265 or Nodule_GN7V-46599.
- Nodule_MNXM1 + Nodule_MNXM89557 → Nodule_4-AMINO-BUTYRATE + Nodule_MNXM13 in the cytosol. Nodule_R_GLUTDECARBOX-RXN_c, encoded by Nodule_GN7V-47392 or Nodule_GN7V-49994 or Nodule_GN7V-51444 or Nodule_GN7V-55649 or Nodule_GN7V-57198 or Nodule_GN7V-57590 or Nodule_GN7V-59891 or Nodule_GN7V-60531 or Nodule_GN7V-62013 or Nodule_GN7V-63409.
- Nodule_MNXM1 + Nodule_NADH + Nodule_OH-PYR → Nodule_GLYCERATE + Nodule_NAD in the cytosol. Nodule_R_GLYCERATE-DEHYDROGENASE-RXN_c, encoded by Nodule_GN7V-52671 or Nodule_GN7V-46541 or Nodule_GN7V-65787 or Nodule_GN7V-66173.
- Nodule_GLYCERATE + Nodule_NADP → Nodule_MNXM1 + Nodule_NADPH + Nodule_TARTRONATE-S-ALD in the cytosol. Nodule_R_TSA-REDUCT-RXN-NADP_c, encoded by Nodule_GN7V-46672 or Nodule_GN7V-55171 or Nodule_GN7V-56970.
- Nodule_ATP + Nodule_GLY-tRNAs + Nodule_MNXM1 + Nodule_MNXM29 → Nodule_AMP + Nodule_Charged-GLY-tRNAs + Nodule_PPI in the cytosol. Nodule_R_GLYCINE--TRNA-LIGASE-RXN_c, encoded by Nodule_GN7V-50397 or Nodule_GN7V-50708 or Nodule_GN7V-51187 or Nodule_GN7V-58389 or Nodule_GN7V-62933.
- Nodule_Charged-GLY-tRNAs + Nodule_Protein-polymerisation-cost + Nodule_Protein-processing-cost + Nodule_Protein-tranlocation-cost → Nodule_GLY-tRNAs in the cytosol. Nodule_R_pGLY_biomass, no gene assigned.
- Nodule_MNXM1 + Nodule_MNXM259 + Nodule_MNXM2 → Nodule_MNXM15 + Nodule_MNXM174 in the cytosol. Nodule_R_GUANINE-DEAMINASE-RXN_c, encoded by Nodule_GN7V-65038 or Nodule_GN7V-65168 or Nodule_GN7V-41305 or Nodule_GN7V-41417 or Nodule_GN7V-49011 or Nodule_GN7V-60686 or Nodule_GN7V-61657 or Nodule_GN7V-62901.
- Nodule_ATP + Nodule_HIS-tRNAs + Nodule_MNXM134 + Nodule_MNXM1 → Nodule_AMP + Nodule_Charged-HIS-tRNAs + Nodule_PPI in the cytosol. Nodule_R_HISTIDINE--TRNA-LIGASE-RXN_c, encoded by Nodule_GN7V-66765 or Nodule_GN7V-43783 or Nodule_GN7V-44759 or Nodule_GN7V-53710 or Nodule_GN7V-60252.
- Nodule_Charged-HIS-tRNAs + Nodule_Protein-polymerisation-cost + Nodule_Protein-processing-cost + Nodule_Protein-tranlocation-cost → Nodule_HIS-tRNAs in the cytosol. Nodule_R_pHIS_biomass, no gene assigned.
- Nodule_MNXM134 + Nodule_MNXM1 → Nodule_HISTAMINE + Nodule_MNXM13 in the cytosol. Nodule_R_HISTIDINE-DECARBOXYLASE-RXN_c, encoded by Nodule_GN7V-44104 or Nodule_GN7V-48301 or Nodule_GN7V-52478 or Nodule_GN7V-52838 or Nodule_GN7V-53205 or Nodule_GN7V-54972 or Nodule_GN7V-61145 or Nodule_GN7V-62183 or Nodule_GN7V-62854 or Nodule_GN7V-63537.
- Nodule_MNXM1 + Nodule_NADPH + Nodule_OH-PYR → Nodule_GLYCERATE + Nodule_NADP in the cytosol. Nodule_R_HYDROXYPYRUVATE-REDUCTASE-RXN-NADP_c, encoded by Nodule_GN7V-64068 or Nodule_GN7V-45054 or Nodule_GN7V-56462 or Nodule_GN7V-64381 or Nodule_GN7V-60593 or Nodule_GN7V-42099 or Nodule_GN7V-52671 or Nodule_GN7V-41339 or Nodule_GN7V-46541 or Nodule_GN7V-60785 or Nodule_GN7V-42787 or Nodule_GN7V-65787 or Nodule_GN7V-66173.
- Nodule_GLYCERATE + Nodule_NAD → Nodule_MNXM1 + Nodule_NADH + Nodule_TARTRONATE-S-ALD in the cytosol. Nodule_R_TSA-REDUCT-RXN-NAD_c, encoded by Nodule_GN7V-46672 or Nodule_GN7V-55171 or Nodule_GN7V-56970.
- Nodule_MALONYL-COA + 3 Nodule_MNXM1 + 2 Nodule_NADPH + Nodule_STEAROYL-COA → Nodule_CO-A + Nodule_CPD-9965 + Nodule_MNXM13 + Nodule_MNXM2 + 2 Nodule_NADP in the cytosol. Nodule_R_ICOSANOYL-COA-SYNTHASE-RXN-NADP_c, encoded by Nodule_GN7V-52410 or Nodule_GN7V-64364 or Nodule_GN7V-62654 or Nodule_GN7V-47295 or Nodule_GN7V-63250 or Nodule_GN7V-62192 or Nodule_GN7V-44162 or Nodule_GN7V-48266 or Nodule_GN7V-54198 or Nodule_GN7V-54131 or Nodule_GN7V-40991 or Nodule_GN7V-52669 or Nodule_GN7V-43123 or Nodule_GN7V-52953 or Nodule_GN7V-58706.
- Nodule_CO-A + Nodule_CPD-11524 → Nodule_ACETYL-COA + Nodule_CPD-11525 in the cytosol. Nodule_R_RXN-10700_c, encoded by Nodule_GN7V-52154 or Nodule_GN7V-49027.
- Nodule_10-DEACETYLBACCATIN-III + Nodule_ACETYL-COA → Nodule_BACCATIN-III + Nodule_CO-A in the cytosol. Nodule_R_2.3.1.167-RXN_c, encoded by Nodule_GN7V-44906.
- Nodule_BACCATIN-III + Nodule_CPD-9207 → Nodule_CO-A + Nodule_CPD-12845 in the cytosol. Nodule_R_RXN-8857_c, encoded by Nodule_GN7V-47108.
- Nodule_CO-A + Nodule_CPD-11528 → Nodule_ACETYL-COA + Nodule_CPD-11529 in the cytosol. Nodule_R_RXN-10701_c, encoded by Nodule_GN7V-52154 or Nodule_GN7V-49027.
- Nodule_ACETYL-COA + Nodule_ATP + Nodule_MNXM60 → Nodule_ADP + Nodule_MALONYL-COA + Nodule_MNXM1 + Nodule_MNXM9 in the cytosol. Nodule_R_ACETYL-COA-CARBOXYLTRANSFER-RXN_c, encoded by Nodule_GN7V-45360 or Nodule_GN7V-61331 or Nodule_GN7V-48703 or Nodule_GN7V-53174 or Nodule_GN7V-42384 or Nodule_GN7V-64177 or Nodule_GN7V-63156 or Nodule_GN7V-44892 or Nodule_GN7V-62788 or Nodule_GN7V-42756 or Nodule_GN7V-54808 or Nodule_GN7V-41209 or Nodule_GN7V-58839 or Nodule_GN7V-46696 or Nodule_GN7V-64824 or Nodule_GN7V-65108 or Nodule_GN7V-66203 or Nodule_GN7V-66686 or Nodule_GN7V-66858 or Nodule_GN7V-66982.
- Nodule_CPD-7140 + Nodule_MALONYL-COA → Nodule_CO-A + Nodule_CPD-7141 in the cytosol. Nodule_R_2.3.1.172-RXN_c, no gene assigned.
- Nodule_CO-A + Nodule_MNXM2 → Nodule_3-5-ADP + 2 Nodule_MNXM1 + Nodule_PANTETHEINE-P in the cytosol. Nodule_R_RXN-10811_c, encoded by Nodule_GN7V-64801 or Nodule_GN7V-66864 or Nodule_GN7V-66881 or Nodule_GN7V-66905.
- Nodule_3-5-ADP + Nodule_MNXM2 → Nodule_AMP + Nodule_MNXM9 in the cytosol. Nodule_R_325-BISPHOSPHATE-NUCLEOTIDASE-RXN_c, encoded by Nodule_GN7V-54203 or Nodule_GN7V-58638 or Nodule_GN7V-50978 or Nodule_GN7V-60658 or Nodule_GN7V-40832 or Nodule_GN7V-47698 or Nodule_GN7V-54791 or Nodule_GN7V-58401 or Nodule_GN7V-60734 or Nodule_GN7V-61314 or Nodule_GN7V-61410 or Nodule_GN7V-62733.
- 3 Nodule_Pumped-PROTON ⇌ 3 Nodule_MNXM1 + Nodule_MNXM9 in the cytosol. Nodule_R_Pi_tx, no gene assigned.
- Nodule_MALONYL-COA + 3 Nodule_MNXM1 + 2 Nodule_NADH + Nodule_STEAROYL-COA → Nodule_CO-A + Nodule_CPD-9965 + Nodule_MNXM13 + Nodule_MNXM2 + 2 Nodule_NAD in the cytosol. Nodule_R_ICOSANOYL-COA-SYNTHASE-RXN-NAD_c, encoded by Nodule_GN7V-52410 or Nodule_GN7V-64364 or Nodule_GN7V-62654 or Nodule_GN7V-47295 or Nodule_GN7V-63250 or Nodule_GN7V-62192 or Nodule_GN7V-44162 or Nodule_GN7V-48266 or Nodule_GN7V-54198 or Nodule_GN7V-54131 or Nodule_GN7V-40991 or Nodule_GN7V-52669 or Nodule_GN7V-43123 or Nodule_GN7V-52953 or Nodule_GN7V-58706.
- Nodule_ATP + Nodule_CO-A + Nodule_CPD-676 → Nodule_AMP + Nodule_CAFFEOYL-COA + Nodule_PPI in the cytosol. Nodule_R_RXN-1126_c, no gene assigned.
- Nodule_CAFFEOYL-COA + Nodule_MNXM98 → Nodule_CO-A + Nodule_CPD-11724 in the cytosol. Nodule_R_RXN-10825_c, encoded by Nodule_GN7V-65136 or Nodule_GN7V-40809 or Nodule_GN7V-40812 or Nodule_GN7V-41725 or Nodule_GN7V-42892 or Nodule_GN7V-43366 or Nodule_GN7V-43907 or Nodule_GN7V-44461 or Nodule_GN7V-44942 or Nodule_GN7V-47742 or Nodule_GN7V-49708 or Nodule_GN7V-52180 or Nodule_GN7V-52217 or Nodule_GN7V-52645 or Nodule_GN7V-52687 or Nodule_GN7V-52789 or Nodule_GN7V-54892 or Nodule_GN7V-55858 or Nodule_GN7V-56294 or Nodule_GN7V-56656 or Nodule_GN7V-61678 or Nodule_GN7V-63044 or Nodule_GN7V-63725.
- Nodule_ATP + Nodule_CO-A + Nodule_MNXM477 → Nodule_AMP + Nodule_MALONYL-COA + Nodule_PPI in the cytosol. Nodule_R_RXN-12359_c, no gene assigned.
- Nodule_MALONYL-COA + Nodule_MNXM1 → Nodule_ACETYL-COA + Nodule_MNXM13 in the cytosol. Nodule_R_MALONYL-COA-DECARBOXYLASE-RXN_c, encoded by Nodule_GN7V-43669 or Nodule_GN7V-63424.
- Nodule_ACETYL-COA + Nodule_CPD-4822 → Nodule_CO-A + Nodule_MNXM1 + Nodule_N6-ACETYLKANAMYCIN-B in the cytosol. Nodule_R_AMINOGLYCOSIDE-N6-ACETYLTRANSFERASE-RXN_c, encoded by Nodule_GN7V-65179 or Nodule_GN7V-67017 or Nodule_GN7V-67127.
- Nodule_ATP + Nodule_CO-A + Nodule_CPD-14268 → Nodule_AMP + Nodule_CPD-14269 + Nodule_PPI in the cytosol. Nodule_R_RXN-13290_c, no gene assigned.
- Nodule_ATP + Nodule_CO-A + Nodule_CPD-3617 → Nodule_AMP + Nodule_CPD-10267 + Nodule_PPI in the cytosol. Nodule_R_RXN-13614_c, no gene assigned.
- Nodule_ACETYL-COA + Nodule_CPD-10267 → Nodule_CO-A + Nodule_CPD0-2105 in the cytosol. Nodule_R_RXN-14274_c, no gene assigned.
- Nodule_ATP + Nodule_CO-A + Nodule_HEXANOATE → Nodule_AMP + Nodule_HEXANOYL-COA + Nodule_PPI in the cytosol. Nodule_R_RXN-14172_c, no gene assigned.
- Nodule_HEXANOYL-COA + 2 Nodule_MALONYL-COA → 3 Nodule_CO-A + Nodule_CPD-11507 + 2 Nodule_MNXM13 + Nodule_MNXM2 in the cytosol. Nodule_R_RXN-10688_c, encoded by Nodule_GN7V-46926 or Nodule_GN7V-50941 or Nodule_GN7V-57017.
- Nodule_CPD-8343 + Nodule_PALMITYL-COA ⇌ Nodule_1-2-DIPALMITOYLPHOSPHATIDYLCHOLINE + Nodule_CO-A in the cytosol. Nodule_R_RXN-15066_c, encoded by Nodule_GN7V-64994 or Nodule_GN7V-65233 or Nodule_GN7V-66036 or Nodule_GN7V-66123.
- Nodule_1-2-DIPALMITOYLPHOSPHATIDYLCHOLINE + Nodule_MNXM2 → Nodule_CPD-8343 + Nodule_MNXM1 + Nodule_PALMITATE in the cytosol. Nodule_R_RXN-15065_c, no gene assigned.
- Nodule_FORMONONETIN + Nodule_MNXM1 + Nodule_MNXM4 + Nodule_NADPH → Nodule_2-HYDROXYFORMONONETIN + Nodule_MNXM2 + Nodule_NADP in the cytosol. Nodule_R_ISOFLAVONE-2-HYDROXYLASE-RXN_c, encoded by Nodule_GN7V-65503 or Nodule_GN7V-44014.
- Nodule_2-HYDROXYFORMONONETIN + Nodule_MNXM1 + Nodule_NADPH → Nodule_NADP + Nodule_VESTITONE in the cytosol. Nodule_R_RXN-3562_c, encoded by Nodule_GN7V-44474 or Nodule_GN7V-47307 or Nodule_GN7V-55535 or Nodule_GN7V-51018 or Nodule_GN7V-63955 or Nodule_GN7V-59499 or Nodule_GN7V-59365 or Nodule_GN7V-50540 or Nodule_GN7V-50274 or Nodule_GN7V-64869.
- Nodule_NADP + Nodule_THIOMORPHOLINE-3-CARBOXYLATE → Nodule_34-DEHYDRO-14-THIOMORPHOLINE-3-CARBOXY + 2 Nodule_MNXM1 + Nodule_NADPH in the cytosol. Nodule_R_1.5.1.25-RXN-NADP_c, encoded by Nodule_GN7V-64619 or Nodule_GN7V-65266.
- Nodule_ATP + Nodule_ILE-tRNAs + Nodule_MNXM1 + Nodule_MNXM231 → Nodule_AMP + Nodule_Charged-ILE-tRNAs + Nodule_PPI in the cytosol. Nodule_R_ISOLEUCINE--TRNA-LIGASE-RXN_c, encoded by Nodule_GN7V-48913 or Nodule_GN7V-49916 or Nodule_GN7V-58753.
- Nodule_Charged-ILE-tRNAs + Nodule_Protein-polymerisation-cost + Nodule_Protein-processing-cost + Nodule_Protein-tranlocation-cost → Nodule_ILE-tRNAs in the cytosol. Nodule_R_pILE_biomass, no gene assigned.
- Nodule_Pumped-PROTON ⇌ Nodule_K+ + Nodule_MNXM1 in the cytosol. Nodule_R_K_tx, no gene assigned.
- Nodule_L-ARABITOL + Nodule_NAD ⇌ Nodule_L-XYLULOSE + Nodule_MNXM1 + Nodule_NADH in the cytosol. Nodule_R_L-ARABINITOL-4-DEHYDROGENASE-RXN_c, no gene assigned.
- Nodule_NADP + Nodule_XYLITOL ⇌ Nodule_L-XYLULOSE + Nodule_MNXM1 + Nodule_NADPH in the cytosol. Nodule_R_L-XYLULOSE-REDUCTASE-RXN_c, no gene assigned.
- Nodule_MNXM1 + Nodule_MNXM23 + Nodule_NADH → Nodule_L-LACTATE + Nodule_NAD in the cytosol. Nodule_R_L-LACTATE-DEHYDROGENASE-RXN_c, encoded by Nodule_GN7V-41635 or Nodule_GN7V-44772 or Nodule_GN7V-56438 or Nodule_GN7V-64268.
- Nodule_NAD + Nodule_TESTOSTERONE → Nodule_ANDROST4ENE + Nodule_MNXM1 + Nodule_NADH in the cytosol. Nodule_R_1.1.1.51-RXN-NAD_c, encoded by Nodule_GN7V-45816 or Nodule_GN7V-61809 or Nodule_GN7V-46693.
- Nodule_ATP + Nodule_LEU-tRNAs + Nodule_MNXM140 + Nodule_MNXM1 → Nodule_AMP + Nodule_Charged-LEU-tRNAs + Nodule_PPI in the cytosol. Nodule_R_LEUCINE--TRNA-LIGASE-RXN_c, encoded by Nodule_GN7V-41877 or Nodule_GN7V-42788 or Nodule_GN7V-50485 or Nodule_GN7V-62679.
- Nodule_Charged-LEU-tRNAs + Nodule_Protein-polymerisation-cost + Nodule_Protein-processing-cost + Nodule_Protein-tranlocation-cost → Nodule_LEU-tRNAs in the cytosol. Nodule_R_pLEU_biomass, no gene assigned.
- Nodule_MNXM1 + Nodule_MNXM78 → Nodule_CADAVERINE + Nodule_MNXM13 in the cytosol. Nodule_R_LYSDECARBOX-RXN_c, no gene assigned.
- 3 Nodule_CADAVERINE + 4 Nodule_MNXM23 → Nodule_CPD-8919 + Nodule_MNXM1 + 3 Nodule_MNXM2 + 4 Nodule_MNXM32 in the cytosol. Nodule_R_RXN-8688_c, no gene assigned.
- Nodule_CPD-8919 → Nodule_CPD-8917 in the cytosol. Nodule_R_RXN-8692_c, no gene assigned.
- Nodule_ATP + Nodule_LYS-tRNAs + Nodule_MNXM1 + Nodule_MNXM78 → Nodule_AMP + Nodule_Charged-LYS-tRNAs + Nodule_PPI in the cytosol. Nodule_R_LYSINE--TRNA-LIGASE-RXN_c, encoded by Nodule_GN7V-65711 or Nodule_GN7V-42798 or Nodule_GN7V-48695 or Nodule_GN7V-49581 or Nodule_GN7V-52649 or Nodule_GN7V-54343 or Nodule_GN7V-57604.
- Nodule_Charged-LYS-tRNAs + Nodule_Protein-polymerisation-cost + Nodule_Protein-processing-cost + Nodule_Protein-tranlocation-cost → Nodule_LYS-tRNAs in the cytosol. Nodule_R_pLYS_biomass, no gene assigned.
- Nodule_MNXM98 + Nodule_NAD ⇌ Nodule_MNXM1 + Nodule_NADH + Nodule_OXALACETIC_ACID in the cytosol. Nodule_R_MALATE-DEH-RXN_c, encoded by Nodule_GN7V-64411 or Nodule_GN7V-63744 or Nodule_GN7V-62670 or Nodule_GN7V-61234 or Nodule_GN7V-60222 or Nodule_GN7V-58493 or Nodule_GN7V-55246 or Nodule_GN7V-52413 or Nodule_GN7V-51674 or Nodule_GN7V-43584 or Nodule_GN7V-43515 or Nodule_GN7V-41749 or Nodule_GN7V-41749 or Nodule_GN7V-43515 or Nodule_GN7V-43584 or Nodule_GN7V-51674 or Nodule_GN7V-52413 or Nodule_GN7V-55246 or Nodule_GN7V-58493 or Nodule_GN7V-60222 or Nodule_GN7V-61234 or Nodule_GN7V-62670 or Nodule_GN7V-63744 or Nodule_GN7V-64411.
- Nodule_ATP + Nodule_MET-tRNAs + Nodule_MNXM1 + Nodule_MNXM61 → Nodule_AMP + Nodule_Charged-MET-tRNAs + Nodule_PPI in the cytosol. Nodule_R_METHIONINE--TRNA-LIGASE-RXN_c, encoded by Nodule_GN7V-44635 or Nodule_GN7V-55823 or Nodule_GN7V-43044 or Nodule_GN7V-55328 or Nodule_GN7V-57675 or Nodule_GN7V-61768 or Nodule_GN7V-63746.
- Nodule_Charged-MET-tRNAs + Nodule_Protein-polymerisation-cost + Nodule_Protein-processing-cost + Nodule_Protein-tranlocation-cost → Nodule_MET-tRNAs in the cytosol. Nodule_R_pMET_biomass, no gene assigned.
- Nodule_Pumped-PROTON ⇌ Nodule_MG+2 + Nodule_MNXM1 in the cytosol. Nodule_R_Mg_tx, no gene assigned.
- Nodule_CPD-597 + 2 Nodule_MNXM1 + Nodule_MNXM2 → Nodule_MNXM118 + Nodule_MNXM13 + Nodule_MNXM15 in the cytosol. Nodule_R_N-CARBAMOYLPUTRESCINE-AMIDASE-RXN_c, encoded by Nodule_GN7V-55919 or Nodule_GN7V-60749 or Nodule_GN7V-63735.
- Nodule_MNXM118 + Nodule_MNXM2 + Nodule_MNXM4 → Nodule_4-AMINO-BUTYRALDEHYDE + Nodule_MNXM15 + Nodule_MNXM22 in the cytosol. Nodule_R_PUTRESCINE-OXIDASE-RXN_c, encoded by Nodule_GN7V-52332 or Nodule_GN7V-46177 or Nodule_GN7V-54873.
- Nodule_4-AMINO-BUTYRALDEHYDE + Nodule_MNXM2 + Nodule_NAD → Nodule_4-AMINO-BUTYRATE + 2 Nodule_MNXM1 + Nodule_NADH in the cytosol. Nodule_R_AMINOBUTDEHYDROG-RXN_c, encoded by Nodule_GN7V-64493 or Nodule_GN7V-50376 or Nodule_GN7V-48797.
- Nodule_CARBAMOYL-SARCOSINE + 2 Nodule_MNXM1 + Nodule_MNXM2 → Nodule_MNXM13 + Nodule_MNXM15 + Nodule_SARCOSINE in the cytosol. Nodule_R_N-CARBAMOYLSARCOSINE-AMIDASE-RXN_c, encoded by Nodule_GN7V-66261.
- 2 Nodule_S-ADENOSYLMETHIONINE + Nodule_SARCOSINE → 2 Nodule_ADENOSYL-HOMO-CYS + Nodule_BETAINE + 2 Nodule_MNXM1 in the cytosol. Nodule_R_RXN-13405_c, encoded by Nodule_GN7V-64936 or Nodule_GN7V-65309 or Nodule_GN7V-65434 or Nodule_GN7V-65481 or Nodule_GN7V-65726 or Nodule_GN7V-66057 or Nodule_GN7V-66084 or Nodule_GN7V-66094 or Nodule_GN7V-67178 or Nodule_GN7V-67306 or Nodule_GN7V-67308.
- Nodule_MNXM1 + 0.5 Nodule_MNXM4 + Nodule_NADPH → Nodule_MNXM2 + Nodule_NADP in the cytosol. Nodule_R_NADPHoxc_tx, no gene assigned.
- Nodule_MNXM2 + Nodule_PYRIDOXAL_PHOSPHATE → Nodule_MNXM9 + Nodule_PYRIDOXAL in the cytosol. Nodule_R_3.1.3.74-RXN_c, encoded by Nodule_GN7V-64664 or Nodule_GN7V-64792 or Nodule_GN7V-64830 or Nodule_GN7V-64856 or Nodule_GN7V-65036 or Nodule_GN7V-65099 or Nodule_GN7V-65276 or Nodule_GN7V-65544 or Nodule_GN7V-65714 or Nodule_GN7V-65716 or Nodule_GN7V-66131 or Nodule_GN7V-66426 or Nodule_GN7V-66597 or Nodule_GN7V-66619 or Nodule_GN7V-66730 or Nodule_GN7V-67069 or Nodule_GN7V-67131 or Nodule_GN7V-67228 or Nodule_GN7V-67273.
- Nodule_GDP-D-GLUCOSE + Nodule_MNXM9 → Nodule_GDP + Nodule_Glucose-1-P + Nodule_MNXM1 in the cytosol. Nodule_R_RXN-10786_c, encoded by Nodule_GN7V-60188 or Nodule_GN7V-53871 or Nodule_GN7V-53190 or Nodule_GN7V-42813.
- Nodule_MNXM1 + Nodule_N-ACETYL-D-GLUCOSAMINE-1-P + Nodule_UTP → Nodule_PPI + Nodule_UDP-N-ACETYL-D-GLUCOSAMINE in the cytosol. Nodule_R_NAG1P-URIDYLTRANS-RXN_c, encoded by Nodule_GN7V-64723 or Nodule_GN7V-65436 or Nodule_GN7V-66439 or Nodule_GN7V-50492 or Nodule_GN7V-61639.
- Nodule_ATP + Nodule_UDP-N-ACETYL-D-GLUCOSAMINE → Nodule_ADP + Nodule_CPD-14021 + Nodule_MNXM1 in the cytosol. Nodule_R_RXN-12979_c, encoded by Nodule_GN7V-64946 or Nodule_GN7V-65025 or Nodule_GN7V-65442 or Nodule_GN7V-65673.
- 3 Nodule_MALONYL-COA + 3 Nodule_MNXM1 + Nodule_P-COUMAROYL-COA → Nodule_APIGENIN + 4 Nodule_CO-A + 3 Nodule_MNXM13 in the cytosol. Nodule_R_NARINGENIN-CHALCONE-SYNTHASE-RXN_c, encoded by Nodule_GN7V-58209 or Nodule_GN7V-51987 or Nodule_GN7V-51663 or Nodule_GN7V-57507 or Nodule_GN7V-56909 or Nodule_GN7V-62330 or Nodule_GN7V-50330 or Nodule_GN7V-61840 or Nodule_GN7V-43752 or Nodule_GN7V-61945 or Nodule_GN7V-55254 or Nodule_GN7V-58866 or Nodule_GN7V-59985 or Nodule_GN7V-59752 or Nodule_GN7V-59209 or Nodule_GN7V-40527 or Nodule_GN7V-43168 or Nodule_GN7V-52839 or Nodule_GN7V-54957 or Nodule_GN7V-63900.
- Nodule_APIGENIN → Nodule_NARINGENIN-CMPD in the cytosol. Nodule_R_APIGNAR-RXN_c, no gene assigned.
- Nodule_2-KETOGLUTARATE + Nodule_MNXM4 + Nodule_NARINGENIN-CMPD → Nodule_DIHYDROKAEMPFEROL-CMPD + Nodule_MNXM13 + Nodule_MNXM25 in the cytosol. Nodule_R_NARINGENIN-3-DIOXYGENASE-RXN_c, encoded by Nodule_GN7V-40976 or Nodule_GN7V-59031 or Nodule_GN7V-58966.
- Nodule_DIHYDROKAEMPFEROL-CMPD + Nodule_MNXM4 + Nodule_NADPH → Nodule_CPD-474 + Nodule_MNXM2 + Nodule_NADP in the cytosol. Nodule_R_RXN-525_c, encoded by Nodule_GN7V-50174 or Nodule_GN7V-57868 or Nodule_GN7V-51625.
- Nodule_CPD-474 + Nodule_MNXM1 + Nodule_MNXM4 + Nodule_NADPH → Nodule_CPD-7087 + Nodule_MNXM2 + Nodule_NADP in the cytosol. Nodule_R_RXN-13718_c, no gene assigned.
- Nodule_2-KETOGLUTARATE + Nodule_CPD-7087 + Nodule_MNXM4 → Nodule_MNXM13 + Nodule_MNXM25 + Nodule_MNXM2 + Nodule_MYRICETIN in the cytosol. Nodule_R_RXN-8450_c, no gene assigned.
- Nodule_CPD-9001 + Nodule_MNXM2 → Nodule_CPD-9002 + Nodule_MNXM9 in the cytosol. Nodule_R_3.1.3.76-RXN_c, encoded by Nodule_GN7V-64543 or Nodule_GN7V-64984 or Nodule_GN7V-66038 or Nodule_GN7V-66267 or Nodule_GN7V-66613.
- Nodule_MNXM9 + Nodule_STARCH → Nodule_GLC-1-P in the cytosol. Nodule_R_RXN-1826_c, no gene assigned.
- Nodule_GLC-1-P ⇌ Nodule_GLC-6-P in the cytosol. Nodule_R_PHOSPHOGLUCMUT-RXN_c, encoded by Nodule_GN7V-50206 or Nodule_GN7V-55679.
- Nodule_GLC-6-P + Nodule_MNXM2 → Nodule_GLC + Nodule_MNXM9 in the cytosol. Nodule_R_GLUCOSE-6-PHOSPHATASE-RXN_c, encoded by Nodule_GN7V-42958.
- Nodule_ATP + Nodule_GLC → Nodule_ADP + Nodule_GLC-6-P + Nodule_MNXM1 in the cytosol. Nodule_R_GLUCOKIN-RXN_c, encoded by Nodule_GN7V-64116 or Nodule_GN7V-49301.
- Nodule_GLC-6-P ⇌ Nodule_FRUCTOSE-6P in the cytosol. Nodule_R_PGLUCISOM-RXN_c, encoded by Nodule_GN7V-56508 or Nodule_GN7V-49500 or Nodule_GN7V-43227 or Nodule_GN7V-59974 or Nodule_GN7V-47550.
- Nodule_ATP + Nodule_FRUCTOSE-6P → Nodule_ADP + Nodule_FRUCTOSE-16-DIPHOSPHATE + Nodule_MNXM1 in the cytosol. Nodule_R_6PFRUCTPHOS-RXN_c, encoded by Nodule_GN7V-65207 or Nodule_GN7V-65792 or Nodule_GN7V-66059 or Nodule_GN7V-66538 or Nodule_GN7V-66593 or Nodule_GN7V-66703 or Nodule_GN7V-42242 or Nodule_GN7V-44356 or Nodule_GN7V-45920 or Nodule_GN7V-46025 or Nodule_GN7V-46497 or Nodule_GN7V-46717 or Nodule_GN7V-47824 or Nodule_GN7V-48632 or Nodule_GN7V-50393 or Nodule_GN7V-52061 or Nodule_GN7V-52451 or Nodule_GN7V-52576 or Nodule_GN7V-52637 or Nodule_GN7V-55844 or Nodule_GN7V-56956 or Nodule_GN7V-58595 or Nodule_GN7V-62507.